Glyoxylate and dicarboxylate metabolism in Haemophilus parainfluenzae HK262
Subsystem of AGORA2 Haemophilus parainfluenzae HK262, a genome-scale metabolic model of Haemophilus parainfluenzae HK262, version 2.01. It holds 6 reactions and 12 genes.
Reactions are grouped by the subsystem they have in other AGORA2 strains.

1. 2-Hydroxy-3-oxoadipate glyoxylate-lyase (carboxylating)
   2-Hydroxy-3-oxoadipate + CO2 <=> 2-Oxoglutarate + glyoxylate + H+  (cytoplasm)
   Genes: WP_005697904.1 or HMPREF1118_RS06420

2. Glycolate dehydrogenase (NAD), EC 1.1.1.26
   glyoxylate + H+ + NADH => glycolate + NAD+  (cytoplasm)
   Genes: (HMPREF1118_RS03165 and unknown gene) or WP_005698489.1

3. Glycolate Dehydrogenase (NADP), EC 1.1.1.79
   glyoxylate + H+ + NADPH => glycolate + NADP+  (cytoplasm)
   Genes: HMPREF1118_RS03165 and unknown gene

4. Formate Dehydrogenase, EC 1.2.1.2
   Formate + NAD+ => CO2 + NADH  (cytoplasm)
   Genes: HMPREF1118_RS06635 or HMPREF1118_RS06630 or HMPREF1118_RS06640 or HMPREF1118_RS06625

5. Glycerate Kinase, EC 2.7.1.165, 2.7.1.31
   ATP + D-glycerate => D-Glycerate 2-phosphate + ADP + H+  (cytoplasm)
   Genes: WP_005697149.1 or HMPREF1118_RS09205

6. Phosphoglycolate Phosphatase, EC 3.1.3.18
   2-phosphonatoglycolate(3-) + H2O => glycolate + phosphate  (cytoplasm)
   Genes: WP_005697409.1 or HMPREF1118_RS08390

Genes: WP_005697904.1, HMPREF1118_RS06420, HMPREF1118_RS06635, HMPREF1118_RS06630, HMPREF1118_RS06640, HMPREF1118_RS06625, WP_005697149.1, HMPREF1118_RS09205, HMPREF1118_RS03165, WP_005698489.1, WP_005697409.1, HMPREF1118_RS08390